FNEB7-bin-4 (celawson87/reverseEcology): Galactose metabolism
Organism: an organism or community that the file does not name
10 reactions and 10 genes.
The model file names no subsystems; reactions are grouped by the subsystem or pathway that their identifiers have in BiGG, VMH, KEGG or MetaCyc, so a group may be only a fragment of its pathway.

reaction | equation | compartment | EC | gene rule | PMID
UDPglucose 4-epimerase | UDP-glucose <-> UDP-galactose | cytosol | 5.1.3.2 | FNEB7-bin-4_CDS_3600 or FNEB7-bin-4_CDS_3640 | -
UTP alpha D galactose 1 phosphate uridylyltransferase | UTP + D-Galactose 1-phosphate <-> PPi + UDP-galactose | cytosol | 2.7.7.10 | FNEB7-bin-4_CDS_3255 | -
D-Galactose 6-phosphate ketol-isomerase | 6-Phospho-D-galactose <-> D-Tagatose 6-phosphate | cytosol | 5.3.1.26 | FNEB7-bin-4_CDS_3441 or FNEB7-bin-4_CDS_4830 | -
ATP:D-tagatose-6-phosphate 1-phosphotransferase | ATP + D-Tagatose 6-phosphate <-> ADP + H+ + D-Tagatose 1,6-biphosphate | cytosol | 2.7.1.11, 2.7.1.144, 2.7.1.56 | FNEB7-bin-4_CDS_3407 or FNEB7-bin-4_CDS_2832 or FNEB7-bin-4_CDS_3254 | -
a-galactosidase (stachyose) | H2O + Stachyose -> Galactose + Melitose | cytosol | 3.2.1.22 | FNEB7-bin-4_CDS_3516 | -
melibiose_galactohydrolase | H2O + Melibiose <-> D-Glucose + Galactose | cytosol | 3.2.1.22 | FNEB7-bin-4_CDS_3516 | -
ATP:D-galactose 1-phosphotransferase | ATP + Galactose <-> ADP + H+ + D-Galactose 1-phosphate | cytosol | 2.7.1.6 | FNEB7-bin-4_CDS_3254 | -
Raffinose galactohydrolase | H2O + Melitose -> Sucrose + Galactose | cytosol | 3.2.1.22 | FNEB7-bin-4_CDS_3516 | -
2 dehydro 3 deoxy D galactonate 6 phosphate D glyceraldehyde 3 phosphate lyase pyruvate forming | 2-Dehydro-3-deoxy-D-galactonate 6-phosphate <-> Pyruvate + Glyceraldehyde3-phosphate | cytosol | 4.1.2.21, 4.1.2.55 | FNEB7-bin-4_CDS_3081 | -
rxn03838 | H2O + Manninotriose -> Galactose + Melibiose | cytosol | 3.2.1.22 | FNEB7-bin-4_CDS_3516 | -

Genes: FNEB7-bin-4_CDS_3407, FNEB7-bin-4_CDS_2832, FNEB7-bin-4_CDS_3254, FNEB7-bin-4_CDS_3600, FNEB7-bin-4_CDS_3640, FNEB7-bin-4_CDS_3441, FNEB7-bin-4_CDS_4830, FNEB7-bin-4_CDS_3516, FNEB7-bin-4_CDS_3255, FNEB7-bin-4_CDS_3081